One subsystem of BiGGr 562_50637, a genome-scale metabolic model of Escherichia coli (genome 562.50637): 23 reactions and 37 genes.
The model file names no subsystems; reactions are grouped by the subsystem or pathway that their identifiers have in BiGG, VMH, KEGG or MetaCyc, so a group may be only a fragment of its pathway.

reaction | equation | compartment | EC | gene rule | PMID
enolase | 2-phosphonato-D-glycerate(3-) ⇌ H2O + phosphonatoenolpyruvate | cytosol | 4.2.1.11 | BPFPEAIK_06009 | -
pyruvate kinase | ADP(3-) + hydron + phosphonatoenolpyruvate → ATP(4-) + pyruvate | cytosol | 2.7.1.40 | BPFPEAIK_04604 or BPFPEAIK_04352 | -
glucose-1-phosphate adenylyltransferase | ATP(4-) + D-glucopyranose 1-phosphate(2-) + hydron → ADP alpha-D-glucoside(2-) + diphosphate(3-) | cytosol | 2.7.7.27 | BPFPEAIK_00370 | -
phosphoenolpyruvate synthase | ATP(4-) + H2O + pyruvate → adenosine 5'-monophosphate(2-) + 2 hydron + phosphonatoenolpyruvate + phosphate | cytosol | 2.7.9.2 | BPFPEAIK_04390 | -
glyceraldehyde-3-phosphate dehydrogenase | glyceraldehyde 3-phosphate(2-) + NAD(1-) + phosphate ⇌ 3-phosphonato-D-glyceroyl phosphate(4-) + hydron + NADH(2-) | cytosol | 1.2.1.12, 1.2.1.59 | BPFPEAIK_04494 or BPFPEAIK_04012 | -
phosphoglycerate kinase | 3-phosphonato-D-glycerate(3-) + ATP(4-) ⇌ 3-phosphonato-D-glyceroyl phosphate(4-) + ADP(3-) | cytosol | 2.7.2.3 | BPFPEAIK_06248 | -
hexokinase (D-glucose:ATP) | ATP(4-) + D-glucopyranose → ADP(3-) + D-glucopyranose 6-phosphate(2-) + hydron | cytosol | 2.7.1.1, 2.7.1.2 | BPFPEAIK_05376 | -
glucose-6-phosphate isomerase | D-glucopyranose 6-phosphate(2-) ⇌ beta-D-fructofuranose 6-phosphate(2-) | cytosol | 5.3.1.9 | BPFPEAIK_01342 | -
fructose 6-phosphate aldolase | beta-D-fructofuranose 6-phosphate(2-) ⇌ dihydroxyacetone + glyceraldehyde 3-phosphate(2-) | cytosol | 4.1.2 | BPFPEAIK_03018 or BPFPEAIK_01207 | -
fructose-bisphosphate aldolase | beta-D-fructofuranose 1,6-bisphosphate(4-) ⇌ glycerone phosphate(2-) + glyceraldehyde 3-phosphate(2-) | cytosol | 4.1.2.13 | BPFPEAIK_06246 or BPFPEAIK_04958 | -
triose-phosphate isomerase | glycerone phosphate(2-) ⇌ glyceraldehyde 3-phosphate(2-) | cytosol | 5.3.1.1 | BPFPEAIK_01160 | -
phosphofructokinase | ATP(4-) + beta-D-fructofuranose 6-phosphate(2-) → ADP(3-) + beta-D-fructofuranose 1,6-bisphosphate(4-) + hydron | cytosol | 2.7.1.11 | BPFPEAIK_01155 or BPFPEAIK_04423 | -
fructose-bisphosphatase | beta-D-fructofuranose 1,6-bisphosphate(4-) + H2O → beta-D-fructofuranose 6-phosphate(2-) + phosphate | cytosol | 3.1.3.11 | BPFPEAIK_01654 or BPFPEAIK_01167 or BPFPEAIK_06260 or BPFPEAIK_00794 | -
glucose-6-phosphate phosphatase | D-glucopyranose 6-phosphate(2-) + H2O → D-glucopyranose + phosphate | cytosol | 3.1.3.58, 3.1.3.9 | BPFPEAIK_03014 or BPFPEAIK_00995 or BPFPEAIK_05240 | -
pyruvate dehydrogenase | coenzyme A(4-) + NAD(1-) + pyruvate → acetyl-CoA(4-) + CO2 + NADH(2-) | cytosol | 1.2.1, 1.2.1.51, 1.2.4.1 | BPFPEAIK_02036 and BPFPEAIK_02038 and BPFPEAIK_02034 | -
Glycogen synthase (ADPGlc) | ADP alpha-D-glucoside(2-) → Glycogen + ADP(3-) + hydron | cytosol | - | BPFPEAIK_00368 | -
Glycogen phosphorylase | Glycogen + phosphate → D-glucopyranose 1-phosphate(2-) | cytosol | - | BPFPEAIK_00340 | -
Glucose-1-phosphatase | D-glucopyranose 1-phosphate(2-) + H2O → D-glucopyranose + phosphate | cytosol | 3.1.3.10 | BPFPEAIK_05240 or BPFPEAIK_01082 or BPFPEAIK_00794 | -
1,4-alpha-glucan branching enzyme (glycogen -> bglycogen) | Glycogen → Branching glycogen | cytosol | - | BPFPEAIK_00376 | -
Glycogen phosphorylase | Branching glycogen + phosphate → D-glucopyranose 1-phosphate(2-) | cytosol | - | BPFPEAIK_00340 | -
1,4-alpha-glucan branching enzyme (glycogen -> bglycogen) | Branching glycogen → Glycogen | cytosol | - | BPFPEAIK_00373 | -
Glucose-1-phosphatase | D-glucopyranose 1-phosphate(2-) + H2O → D-glucopyranose + phosphate | periplasm | 3.1.3.10 | BPFPEAIK_03299 or BPFPEAIK_02385 | -
phosphoglycerate mutase | 2-phosphonato-D-glycerate(3-) ⇌ 3-phosphonato-D-glycerate(3-) | cytosol | 5.4.2.1, 5.4.2.11, 5.4.2.12 | BPFPEAIK_02906 or BPFPEAIK_00654 or (BPFPEAIK_00655 and BPFPEAIK_00655) | -

Subsystem: Glycolysis/Gluconeogenesis